Cell Envelope Biosynthesis in Pantoea dispersa
Subsystem of Pantoea.dispersa_model (LanCong07/maize), a genome-scale metabolic model of Pantoea dispersa. It holds 6 reactions.
The model file names no subsystems; reactions are grouped by the subsystem or pathway that their identifiers have in BiGG, VMH, KEGG or MetaCyc, so a group may be only a fragment of its pathway.

1. D-alanine-D-alanine ligase (reversible) (ALAALAr), EC 6.3.2.4
   2 D-Alanine + ATP <-> ADP + D-Alanyl-D-alanine + H+ + Phosphate  (cytosol)
   Rhea 11224, 11225; KEGG R01150; MetaNetX MNXR95678

2. UDP-N-acetylmuramoyl-L-alanyl-D-glutamyl-meso-2,6-diaminopimeloyl-D-alanyl-D-alanine synthetase (UGMDDS), EC 6.3.2.10
   D-Alanyl-D-alanine + ATP + UDP-N-acetylmuramoyl-L-alanyl-D-gamma-glutamyl-meso-2,6-diaminopimelate -> ADP + H+ + Phosphate + UDP-N-acetylmuramoyl-L-alanyl-D-glutamyl-meso-2,6-diaminopimeloyl-D-alanyl-D-alanine  (cytosol)
   MetaNetX MNXR105094

3. Phospho-N-acetylmuramoyl-pentapeptide-transferase (meso-2,6-diaminopimelate) (PAPPT3), EC 2.7.8.13
   Undecaprenyl phosphate + UDP-N-acetylmuramoyl-L-alanyl-D-glutamyl-meso-2,6-diaminopimeloyl-D-alanyl-D-alanine -> Undecaprenyl-diphospho-N-acetylmuramoyl-L-alanyl-D-glutamyl-meso-2,6-diaminopimeloyl-D-alanyl-D-alanine + UMP  (cytosol)
   MetaNetX MNXR102373

4. UDP-N-acetylglucosamine-N-acetylmuramyl-(pentapeptide)pyrophosphoryl-undecaprenol N-acetylglucosamine transferase (UAGPT3), EC 2.4.1.227
   UDP-N-acetyl-D-glucosamine + Undecaprenyl-diphospho-N-acetylmuramoyl-L-alanyl-D-glutamyl-meso-2,6-diaminopimeloyl-D-alanyl-D-alanine -> H+ + Undecaprenyl-diphospho-N-acetylmuramoyl-(N-acetylglucosamine)-L-ala-D-glu-meso-2,6-diaminopimeloyl-D-ala-D-ala + UDP  (cytosol)
   Rhea 31227, 31228; KEGG R05032, R06174; MetaNetX MNXR139325

5. Undecaprenyl-diphosphatase (UDCPDP)
   H2O + Undecaprenyl diphosphate -> H+ + Phosphate + Undecaprenyl phosphate  (cytosol)
   Rhea 17069, 17070; MetaNetX MNXR105042

Boundary reactions, extracellular space, leaves the system: Undecaprenyl phosphate.